One subsystem of phaeogem Ectocarpus sp6 SP, a genome-scale metabolic model of Ectocarpus: 6 reactions and 24 genes.

1. 3-oxo-stearoyl-[acyl-carrier protein] synthase
   a palmitoyl-[acp] + a malonyl-[acp] + H+ => a 3-oxooctadecanoyl-[acp] + CO2 + a soluble [acyl-carrier protein]  (cytosol)
   Genes: Ecto_sp6_S_contig97_18697_1

2. 3-oxo-stearoyl-[acyl-carrier protein] reductase
   H+ + a 3-oxooctadecanoyl-[acp] + NADPH => a (3R)-3-hydroxyoctadecanoyl-[acp] + NADP+  (cytosol)
   Genes: (Ecto_sp6_S_contig48_12848_1) or (Ecto_sp6_S_contig4_11235_1) or (Ecto_sp6_S_contig4_11548_1) or (Ecto_sp6_S_contig18_5224_1) or (Ecto_sp6_S_contig134_3219_1) or (Ecto_sp6_S_contig18_5224_1 and Ecto_sp6_S_contig9_18148_1) or (Ecto_sp6_S_contig1_299_1) or (Ecto_sp6_S_contig7_15992_1)

3. 3-hydroxystearoyl-[acyl-carrier protein] dehydratase
   a (3R)-3-hydroxyoctadecanoyl-[acp] => a (2E)-octadec-2-enoyl-[acp] + H2O  (cytosol)
   Genes: Ecto_sp6_S_contig16_4422_1

4. trans-octadec-2-enoyl-[acyl-carrier-protein] reductase
   a (2E)-octadec-2-enoyl-[acp] + NADH + H+ => a stearoyl-[acp] + NAD+  (cytosol)
   Genes: Ecto_sp6_S_contig51_13622_1

5. myristoyl-[acyl-carrier-protein] hydrolase
   a stearoyl-[acp] + H2O => a soluble [acyl-carrier protein] + stearate + H+  (cytosol)
   Genes: (Ecto_sp6_S_contig78_16844_1) or (Ecto_sp6_S_contig19_5505_1) or (Ecto_sp6_S_contig78_16844_1 and Ecto_sp6_S_contig43_12242_1) or (Ecto_sp6_S_contig43_12242_1)

6. fatty-acid--CoA ligase (octadecanoate)
   stearate + CoA + ATP => stearoyl-CoA + AMP + diphosphate  (cytosol)
   Genes: (Ecto_sp6_S_contig5_13265_1) or (Ecto_sp6_S_contig7_16180_1) or (Ecto_sp6_S_contig19_5563_1) or (Ecto_sp6_S_contig49_12998_1) or (Ecto_sp6_S_contig22_6790_1) or (Ecto_sp6_S_contig27_8135_1) or (Ecto_sp6_S_contig5_13268_1) or (Ecto_sp6_S_contig35_10490_1) or (Ecto_sp6_S_contig46_12697_1) or (Ecto_sp6_S_contig5_13269_1)

Genes: Ecto_sp6_S_contig5_13265_1, Ecto_sp6_S_contig7_16180_1, Ecto_sp6_S_contig19_5563_1, Ecto_sp6_S_contig49_12998_1, Ecto_sp6_S_contig22_6790_1, Ecto_sp6_S_contig27_8135_1, Ecto_sp6_S_contig5_13268_1, Ecto_sp6_S_contig35_10490_1, Ecto_sp6_S_contig46_12697_1, Ecto_sp6_S_contig5_13269_1, Ecto_sp6_S_contig78_16844_1, Ecto_sp6_S_contig19_5505_1, Ecto_sp6_S_contig43_12242_1, Ecto_sp6_S_contig97_18697_1, Ecto_sp6_S_contig48_12848_1, Ecto_sp6_S_contig4_11235_1, Ecto_sp6_S_contig4_11548_1, Ecto_sp6_S_contig18_5224_1, Ecto_sp6_S_contig134_3219_1, Ecto_sp6_S_contig9_18148_1, Ecto_sp6_S_contig1_299_1, Ecto_sp6_S_contig7_15992_1, Ecto_sp6_S_contig16_4422_1, Ecto_sp6_S_contig51_13622_1

Subsystem: stearate biosynthesis II (bacteria and plants)